Drug metabolism in Coprobacillus sp 3 3 56FAA
Subsystem of AGORA2 Coprobacillus sp 3 3 56FAA, a genome-scale metabolic model of Coprobacillus sp 3 3 56FAA, version 2.01. It holds 5 reactions and 5 genes.

1. Chloramphenicol Microbiota nitroreduction (CAP_NR)
   Chloramphenicol + H+ + NADPH <=> H2O + NADP+ + Nitrosochloramphenicol  (cytosol)
   Genes: 665941.3.3151.peg or 665941.3.658.peg

2. Clonazepam Microbiota nitroreduction (CZP_NR)
   Clonazepam + 3 H+ + 3 NADPH <=> 7-Aminoclonazepam + 2 H2O + 3 NADP+  (cytosol)
   Genes: 665941.3.3151.peg or 665941.3.658.peg

3. Cytidine Deaminase (Gemcitabine) (DFDCYTDD)
   Gemcitabine + H2O + H+ => 2,2-Difluorodeoxyuridine + Ammonium  (cytosol)
   Genes: 665941.3.1568.peg

4. B-Galactosidase (Lactulose), Extracellular (GALASE_LACTLe)
   H2O + Lactulose => D-Fructose + D-Galactose  (extracellular space)
   Genes: 665941.3.1066_8.peg or 665941.3.3902_8.peg

5. Nitrazepam Microbiota nitroreduction (NZP_NR)
   3 H+ + 3 NADPH + Nitrazepam, Benzalin, Neozepam <=> 7-Amino Nitrozepam + 2 H2O + 3 NADP+  (cytosol)
   Genes: 665941.3.3151.peg or 665941.3.658.peg

Genes: 665941.3.3151.peg, 665941.3.658.peg, 665941.3.1568.peg, 665941.3.1066_8.peg, 665941.3.3902_8.peg